One subsystem of BiGGr 562_33282, a genome-scale metabolic model of Escherichia coli (genome 562.33282): 12 reactions and 13 genes.
The model file names no subsystems; reactions are grouped by the subsystem or pathway that their identifiers have in BiGG, VMH, KEGG or MetaCyc, so a group may be only a fragment of its pathway.

- D-glucopyranose 6-phosphate(2-) + NADP(3-) ⇌ 6-O-phosphonato-D-glucono-1,5-lactone(2-) + hydron + NADPH(4-) in the cytosol. glucose 6-phosphate dehydrogenase (EC 1.1.1.363, 1.1.1.49), encoded by MJBJOAOO_02939. Rhea 15841.
- 6-O-phosphonato-D-glucono-1,5-lactone(2-) + H2O → 6-phosphonatooxy-D-gluconate + hydron in the cytosol. 6-phosphogluconolactonase (EC 3.1.1.31), encoded by MJBJOAOO_03297. Rhea 12556.
- 6-phosphonatooxy-D-gluconate → 2-dehydro-3-deoxy-6-phosphonato-D-gluconate(3-) + H2O in the cytosol. 6-phosphogluconate dehydratase (EC 4.2.1.12), encoded by MJBJOAOO_02938. Rhea 17277.
- 2-dehydro-3-deoxy-6-phosphonato-D-gluconate(3-) → glyceraldehyde 3-phosphate(2-) + pyruvate in the cytosol. 2-dehydro-3-deoxy-phosphogluconate aldolase (EC 4.1.2.14, 4.1.2.55), encoded by MJBJOAOO_02937.
- glyceraldehyde 3-phosphate(2-) + sedoheptulose 7-phosphate(2-) ⇌ D-erythrose 4-phosphate(2-) + beta-D-fructofuranose 6-phosphate(2-) in the cytosol. transaldolase (EC 2.2.1.2), encoded by MJBJOAOO_04073 or MJBJOAOO_01331.
- sedoheptulose 1,7-bisphosphate(4-) ⇌ glycerone phosphate(2-) + D-erythrose 4-phosphate(2-) in the cytosol. Sedoheptulose 1,7-bisphosphate D-glyceraldehyde-3-phosphate-lyase (EC 4.1.2, 4.1.2.13), encoded by MJBJOAOO_00848. Rhea 30167.
- D-erythrose 4-phosphate(2-) + D-xylulose 5-phosphate(2-) ⇌ beta-D-fructofuranose 6-phosphate(2-) + glyceraldehyde 3-phosphate(2-) in the cytosol. transketolase (EC 2.2.1.1), encoded by MJBJOAOO_00834 or MJBJOAOO_01330.
- D-ribofuranose 5-phosphate(2-) + D-xylulose 5-phosphate(2-) ⇌ glyceraldehyde 3-phosphate(2-) + sedoheptulose 7-phosphate(2-) in the cytosol. transketolase (EC 2.2.1.1), encoded by MJBJOAOO_00834 or MJBJOAOO_01330.
- ATP(4-) + sedoheptulose 7-phosphate(2-) → ADP(3-) + hydron + sedoheptulose 1,7-bisphosphate(4-) in the cytosol. phosphofructokinase (s7p) (EC 2.7.1, 2.7.1.11), encoded by MJBJOAOO_04625. Rhea 31443.
- 6-phosphonatooxy-D-gluconate + NADP(3-) → CO2 + NADPH(4-) + D-ribulose 5-phosphate(2-) in the cytosol. phosphogluconate dehydrogenase (EC 1.1.1.351, 1.1.1.44), encoded by MJBJOAOO_03179. Rhea 10116.
- D-ribulose 5-phosphate(2-) ⇌ D-xylulose 5-phosphate(2-) in the cytosol. ribulose 5-phosphate 3-epimerase (EC 5.1.3.1), encoded by MJBJOAOO_00339. Rhea 13677.
- D-ribofuranose 5-phosphate(2-) ⇌ D-ribulose 5-phosphate(2-) in the cytosol. ribose-5-phosphate isomerase (EC 5.3.1.6), encoded by MJBJOAOO_00860.

Subsystem: Pentose phosphate pathway